One subsystem of N2E2_metabolic_model_Dmed_v2_KBase_model (oerbilgin/sandbox), a genome-scale metabolic model of an organism or community that the file does not name: 7 reactions and 12 genes.
The model file names no subsystems; reactions are grouped by the subsystem or pathway that their identifiers have in BiGG, VMH, KEGG or MetaCyc, so a group may be only a fragment of its pathway.

1. chenodeoxycholoyltaurine amidohydrolase, EC 3.5.1.24, 3.5.1.74
   H2O + Taurochenodeoxycholate ⇌ Taurine + Chenodiol  (cytosol_0)
   Genes: N2E2_annotated_genome.CDS.6871 or N2E2_annotated_genome.CDS.10246 or N2E2_annotated_genome.CDS.5878

2. Taurocholate amidohydrolase, EC 3.5.1.24
   H2O + Taurocholate ⇌ Taurine + Cholate  (cytosol_0)
   Genes: N2E2_annotated_genome.CDS.10246 or N2E2_annotated_genome.CDS.5878 or N2E2_annotated_genome.CDS.6871

3. choloyl-CoA hydrolase, EC 3.1.2.27
   H2O + Choloyl-CoA ⇌ CoA + 2 H+ + Cholate  (cytosol_0)
   Genes: N2E2_annotated_genome.CDS.8461

4. Glycocholate amidohydrolase, EC 3.5.1.24
   H2O + Glycocholate ⇌ Glycine + Cholate  (cytosol_0)
   Genes: N2E2_annotated_genome.CDS.5878 or N2E2_annotated_genome.CDS.10246 or N2E2_annotated_genome.CDS.6871

5. Glycochenodeoxycholate amidohydrolase, EC 3.5.1.24
   H2O + Glycochenodeoxycholate ⇌ Glycine + Chenodiol  (cytosol_0)
   Genes: N2E2_annotated_genome.CDS.5878 or N2E2_annotated_genome.CDS.10246 or N2E2_annotated_genome.CDS.6871

6. 3alpha 7alpha 12alpha 24 tetrahydroxy 5beta cholestanoyl CoA NAD oxidoreductase, EC 1.1.1.35
   NAD + 3alpha,7alpha,12alpha,24-Tetrahydroxy-5beta-cholestanoyl-CoA ⇌ NADH + H+ + 3alpha,7alpha,12alpha-Trihydroxy-5beta-24-oxocholestanoyl-CoA  (cytosol_0)
   Genes: N2E2_annotated_genome.CDS.7432 or N2E2_annotated_genome.CDS.9221 or N2E2_annotated_genome.CDS.9961 or N2E2_annotated_genome.CDS.9695 or N2E2_annotated_genome.CDS.9298 or N2E2_annotated_genome.CDS.10831 or N2E2_annotated_genome.CDS.9203 or N2E2_annotated_genome.CDS.7119

7. 3alpha 7alpha 24 trihydroxy 5beta cholestanoyl CoA NAD oxidoreductase, EC 1.1.1.35
   NAD + 3alpha,7alpha,24-Trihydroxy-5beta-cholestanoyl-CoA ⇌ NADH + H+ + 3alpha,7alpha-Dihydroxy-5beta-24-oxocholestanoyl-CoA  (cytosol_0)
   Genes: N2E2_annotated_genome.CDS.9221 or N2E2_annotated_genome.CDS.7432 or N2E2_annotated_genome.CDS.9298 or N2E2_annotated_genome.CDS.9695 or N2E2_annotated_genome.CDS.9961 or N2E2_annotated_genome.CDS.9203 or N2E2_annotated_genome.CDS.10831 or N2E2_annotated_genome.CDS.7119

Genes: N2E2_annotated_genome.CDS.6871, N2E2_annotated_genome.CDS.10246, N2E2_annotated_genome.CDS.5878, N2E2_annotated_genome.CDS.8461, N2E2_annotated_genome.CDS.7432, N2E2_annotated_genome.CDS.9221, N2E2_annotated_genome.CDS.9961, N2E2_annotated_genome.CDS.9695, N2E2_annotated_genome.CDS.9298, N2E2_annotated_genome.CDS.10831, N2E2_annotated_genome.CDS.9203, N2E2_annotated_genome.CDS.7119

Subsystem: Primary bile acid biosynthesis